Histidine metabolism in Streptococcus agalactiae LMG 14609
Subsystem of AGORA2 Streptococcus agalactiae LMG 14609, a genome-scale metabolic model of Streptococcus agalactiae LMG 14609, version 2.01. It holds 12 reactions and 4 genes.

reaction | equation | compartment | EC | gene rule | PMID
ATP phosphoribosyltransferase | ATP + 5-Phospho-alpha-D-ribose 1-diphosphate -> Diphosphate + 1-(5-Phosphoribosyl)-ATP | cytosol | 2.4.2.17 | - | -
phosphoribosyl-ATP pyrophosphatase | Water + 1-(5-Phosphoribosyl)-ATP -> proton + Diphosphate + 1-(5-Phosphoribosyl)-AMP | cytosol | 3.6.1.31 | - | -
phosphoribosyl-AMP cyclohydrolase | Water + 1-(5-Phosphoribosyl)-AMP -> 1-(5-Phosphoribosyl)-5-[(5-phosphoribosylamino)methylideneamino]imidazole-4-carboxamide | cytosol | 3.5.4.19 | - | -
1-(5-phosphoribosyl)-5-[(5-phosphoribosylamino)methylideneamino)imidazole-4-carboxamide isomerase | 1-(5-Phosphoribosyl)-5-[(5-phosphoribosylamino)methylideneamino]imidazole-4-carboxamide <-> 5-[(5-phospho-1-deoxyribulos-1-ylamino)methylideneamino]-1-(5-phosphoribosyl)imidazole-4-carboxamide | cytosol | 5.3.1.16 | - | -
Imidazole-glycerol-3-phosphate synthase | L-glutamine + 5-[(5-phospho-1-deoxyribulos-1-ylamino)methylideneamino]-1-(5-phosphoribosyl)imidazole-4-carboxamide -> 5-Amino-1-(5-Phospho-D-ribosyl)imidazole-4-carboxamide + D-erythro-1-(Imidazol-4-yl)glycerol 3-phosphate + L-glutamate + proton | cytosol | 2.4.2.- | - | -
imidazoleglycerol-phosphate dehydratase | D-erythro-1-(Imidazol-4-yl)glycerol 3-phosphate -> Water + 3-(Imidazol-4-yl)-2-oxopropyl phosphate | cytosol | 4.2.1.19 | - | -
Histidinol-phosphate aminotransferase (EC 2.6.1.9) | 2-Oxoglutarate + L-Histidinol phosphate <-> L-glutamate + 3-(Imidazol-4-yl)-2-oxopropyl phosphate | cytosol | 2.6.1.9 | - | -
formimidoylglutamase | N-Formimidoyl-L-glutamate + Water + proton -> Formamide + L-glutamate | cytosol | 3.5.3.8 | SAG0135_RS21950 | -
histidinol-phosphatase | Water + L-Histidinol phosphate -> L-Histidinol + hydrogenphosphate | cytosol | 3.1.3.15 | - | -
histidinol dehydrogenase | Water + L-Histidinol + 2 Nicotinamide adenine dinucleotide -> 3 proton + L-histidine + 2 Nicotinamide adenine dinucleotide - reduced | cytosol | 1.1.1.23 | - | -
Histidine Decarboxylase | proton + L-histidine -> Carbon dioxide + Histamine | cytosol | 4.1.1.22, 4.1.1.28 | WP_000019270.1 or SAG0135_RS16865 | -
N-Formyl-L-aspartate amidohydrolase | Water + N-Formyl-L-aspartate <-> L-aspartate + Formate | cytosol | - | SAG0135_RS19465 | -